One subsystem of model_synecho (BioSystemsUM/biomeneco), a genome-scale metabolic model of an organism or community that the file does not name: 23 reactions and 18 genes.

1. 2-Succinylbenzoyl-CoA <=> 1,4-Dihydroxy-2-naphthoyl-CoA + H2O, EC 4.1.3.36
   2-Succinylbenzoyl-CoA + H+ <-> 1,4-Dihydroxy-2-naphthoyl-CoA + H2O  (cytoplasmic)
   Genes: WP_010872165.1

2. S-Adenosyl-L-methionine + 6-Geranylgeranyl-2-methylbenzene-1,4-diol => S-Adenosyl-L-homocysteine + 6-Geranylgeranyl-2,3-dimethylbenzene-1,4-diol, EC 2.1.1.295
   S-Adenosyl-L-methionine + 6-Geranylgeranyl-2-methylbenzene-1,4-diol -> 6-Geranylgeranyl-2,3-dimethylbenzene-1,4-diol + S-Adenosyl-L-homocysteine + H+  (cytoplasmic)
   Genes: WP_014407146.1

3. S-Adenosyl-L-methionine + delta-Tocotrienol => S-Adenosyl-L-homocysteine + beta-Tocotrienol, EC 2.1.1.95
   S-Adenosyl-L-methionine + delta-Tocotrienol -> beta-Tocotrienol + S-Adenosyl-L-homocysteine + H+  (cytoplasmic)
   Genes: WP_010873108.1

4. 2-Polyprenylphenol + CO2 => 4-Hydroxy-3-polyprenylbenzoate, EC 4.1.1.98
   CO2 + 2-Polyprenylphenol -> 4-Hydroxy-3-polyprenylbenzoate  (cytoplasmic)
   Genes: WP_010871507.1

5. Chorismate <=> Isochorismate, EC 5.4.4.2
   Chorismate <-> Isochorismate  (cytoplasmic)
   Genes: WP_010872754.1

6. Isochorismate + 2-Oxoglutarate => 2-Succinyl-5-enolpyruvyl-6-hydroxy-3-cyclohexene-1-carboxylate + CO2, EC 2.2.1.9
   Isochorismate + 2-Oxoglutarate + H+ -> 2-Succinyl-5-enolpyruvyl-6-hydroxy-3-cyclohexene-1-carboxylate + CO2  (cytoplasmic)
   Genes: WP_010873593.1

7. delta-Tocopherol + S-Adenosyl-L-methionine => beta-Tocopherol + S-Adenosyl-L-homocysteine, EC 2.1.1.95
   delta-Tocopherol + S-Adenosyl-L-methionine -> beta-Tocopherol + S-Adenosyl-L-homocysteine + H+  (cytoplasmic)
   Genes: WP_010873108.1

8. L-Tyrosine + 2-Oxoglutarate <=> 3-(4-Hydroxyphenyl)pyruvate + L-Glutamate, EC 2.6.1.57, 2.6.1.5, 2.6.1.1, 2.6.1.9
   L-Tyrosine + 2-Oxoglutarate <-> 3-(4-Hydroxyphenyl)pyruvate + L-Glutamate  (cytoplasmic)
   Genes: WP_010873487.1 or WP_228670064.1 or WP_014407103.1

9. 3-(4-Hydroxyphenyl)pyruvate + Oxygen => Homogentisate + CO2, EC 1.13.11.27
   Oxygen + 3-(4-Hydroxyphenyl)pyruvate -> Homogentisate + CO2  (cytoplasmic)
   Genes: WP_010873791.1

10. Phytyl diphosphate + Homogentisate => 2-Methyl-6-phytylquinol + Diphosphate + CO2, EC 2.5.1.115
   Homogentisate + Phytyl diphosphate + H+ -> Diphosphate + CO2 + 2-Methyl-6-phytylquinol  (cytoplasmic)
   Genes: WP_010872404.1

11. 2-Methyl-6-phytylquinol + S-Adenosyl-L-methionine => 2,3-Dimethyl-5-phytylquinol + S-Adenosyl-L-homocysteine, EC 2.1.1.295
   S-Adenosyl-L-methionine + 2-Methyl-6-phytylquinol -> S-Adenosyl-L-homocysteine + H+ + 2,3-Dimethyl-5-phytylquinol  (cytoplasmic)
   Genes: WP_014407146.1

12. S-Adenosyl-L-methionine + gamma-Tocotrienol => S-Adenosyl-L-homocysteine + alpha-Tocotrienol, EC 2.1.1.95
   S-Adenosyl-L-methionine + gamma-Tocotrienol -> S-Adenosyl-L-homocysteine + alpha-Tocotrienol + H+  (cytoplasmic)
   Genes: WP_010873108.1

13. S-Adenosyl-L-methionine + 3-Demethylubiquinol => S-Adenosyl-L-homocysteine + Ubiquinol, EC 2.1.1.64
   S-Adenosyl-L-methionine + 3-Demethylubiquinol -> Ubiquinol + S-Adenosyl-L-homocysteine + H+  (cytoplasmic)
   Genes: WP_010871553.1

14. 2-Succinylbenzoyl-CoA <=> Spirodilactone + CoA, EC 3.1.4.50
   2-Succinylbenzoyl-CoA + H+ <-> Spirodilactone + CoA  (cytoplasmic)

15. 2-Polyprenyl-6-hydroxyphenol + S-Adenosyl-L-methionine => 2-Polyprenyl-6-methoxyphenol + S-Adenosyl-L-homocysteine, EC 2.1.1.222
   S-Adenosyl-L-methionine + 2-Polyprenyl-6-hydroxyphenol -> 2-Polyprenyl-6-methoxyphenol + S-Adenosyl-L-homocysteine  (cytoplasmic)
   Genes: WP_010871553.1

16. (1R,6R)-6-Hydroxy-2-succinylcyclohexa-2,4-diene-1-carboxylate => 2-Succinylbenzoate + H2O, EC 4.2.1.113
   (1R,6R)-6-Hydroxy-2-succinylcyclohexa-2,4-diene-1-carboxylate -> 2-Succinylbenzoate + H2O  (cytoplasmic)
   Genes: WP_010873475.1

17. S-Adenosyl-L-methionine + 2-Methyl-6-solanyl-1,4-benzoquinol => S-Adenosyl-L-homocysteine + Plastoquinol-9, EC 2.1.1.295
   S-Adenosyl-L-methionine + 2-Methyl-6-solanyl-1,4-benzoquinol -> Plastoquinol-9 + S-Adenosyl-L-homocysteine + H+  (cytoplasmic)
   Genes: WP_014407146.1

18. S-Adenosyl-L-methionine + gamma-Tocopherol => S-Adenosyl-L-homocysteine + alpha-Tocopherol, EC 2.1.1.95
   S-Adenosyl-L-methionine + gamma-Tocopherol -> alpha-Tocopherol + S-Adenosyl-L-homocysteine + H+  (cytoplasmic)
   Genes: WP_010873108.1

19. all-trans-Polyprenyl diphosphate + 4-Hydroxybenzoate => 4-Hydroxy-3-polyprenylbenzoate + Diphosphate, EC 2.5.1.39
   all-trans-Polyprenyl diphosphate + 4-Hydroxybenzoate -> Diphosphate + 4-Hydroxy-3-polyprenylbenzoate  (cytoplasmic)
   Genes: WP_010874074.1

20. ATP + 4-Coumarate + CoA => AMP + Diphosphate + p-Coumaroyl-CoA, EC 1.1.1.299, 1.1.1.37
   CoA + ATP + 4-Coumarate -> Diphosphate + AMP + p-Coumaroyl-CoA  (cytoplasmic)
   Genes: WP_010873697.1

21. Phytyl diphosphate + 2-Carboxy-1,4-naphthoquinone => 2-Phytyl-1,4-naphthoquinone + Diphosphate + CO2, EC 2.5.1.130
   Phytyl diphosphate + 2-Carboxy-1,4-naphthoquinone + H+ -> Diphosphate + CO2 + 2-Phytyl-1,4-naphthoquinone  (cytoplasmic)
   Genes: WP_010872655.1

22. 2-Phytyl-1,4-naphthoquinone + NADPH + H+ <=> Demethylphylloquinol + NADP+, EC 1.6.5.12
   NADPH + H+ + 2-Phytyl-1,4-naphthoquinone <-> Demethylphylloquinol + NADP+  (cytoplasmic)
   Genes: WP_010872413.1

23. Demethylphylloquinol + S-Adenosyl-L-methionine => Phylloquinol + S-Adenosyl-L-homocysteine, EC 2.1.1.329
   Demethylphylloquinol + S-Adenosyl-L-methionine -> Phylloquinol + S-Adenosyl-L-homocysteine + H+  (cytoplasmic)
   Genes: WP_010871463.1

Genes: WP_010872165.1, WP_014407146.1, WP_010873108.1, WP_010872404.1, WP_010871507.1, WP_010872413.1, WP_010872754.1, WP_010873487.1, WP_228670064.1, WP_014407103.1, WP_010873791.1, WP_010871553.1, WP_010873475.1, WP_010873593.1, WP_010874074.1, WP_010871463.1, WP_010873697.1, WP_010872655.1

Subsystem: Ubiquinone and other terpenoid-quinone biosynthesis